Cardiolipin Biosynthesis CL(18:0/18:1(9Z)/18:1(9Z)/22:6(4Z,7Z,10Z,13Z,16Z,19Z)) (SMP0093651, PW094672)

Organism: Rattus norvegicus
Category: Metabolite Pathway / Metabolic

Summary
Cardiolipin (CL) is an important component of the inner mitochondrial membrane where it constitutes about 20% of the total lipid composition. It is essential for the optimal function of numerous enzymes that are involved in mitochondrial energy metabolism (Wikipedia). Cardiolipin biosynthesis occurs mainly in the mitochondria, but there also exists an alternative synthesis route for CDP-diacylglycerol that takes place in the endoplasmic reticulum. This second route may supplement this pathway. All membrane-localized enzymes are coloured dark green in the image. First, dihydroxyacetone phosphate (or glycerone phosphate) from glycolysis is used by the cytosolic enzyme glycerol-3-phosphate dehydrogenase [NAD(+)] to synthesize sn-glycerol 3-phosphate. Second, the mitochondrial outer membrane enzyme glycerol-3-phosphate acyltransferase esterifies an acyl-group to the sn-1 position of sn-glycerol 3-phosphate to form 1-acyl-sn-glycerol 3-phosphate (lysophosphatidic acid or LPA). Third, the enzyme 1-acyl-sn-glycerol-3-phosphate acyltransferase converts LPA into phosphatidic acid (PA or 1,2-diacyl-sn-glycerol 3-phosphate) by esterifying an acyl-group to the sn-2 position of the glycerol backbone. PA is then transferred to the inner mitochondrial membrane to continue cardiolipin synthesis. Fourth, magnesium-dependent phosphatidate cytidylyltransferase catalyzes the conversion of PA into CDP-diacylglycerol. Fifth, CDP-diacylglycerol--glycerol-3-phosphate 3-phosphatidyltransferase synthesizes phosphatidylglycerophosphate (PGP). Sixth, phosphatidylglycerophosphatase and protein-tyrosine phosphatase dephosphorylates PGP to form phosphatidylglycerol (PG). Last, cardiolipin synthase catalyzes the synthesis of cardiolipin by transferring a phosphatidyl group from a second CDP-diacylglycerol to PG. It requires a divalent metal cation cofactor.

Proteins
Phosphatidate cytidylyltransferase (Cds2, G3V8W2); Phosphatidylglycerophosphatase and protein-tyrosine phosphatase 1 (Ptpmt1, G3V7B6); CDP-diacylglycerol--glycerol-3-phosphate 3-phosphatidyltransferase (Pgs1, D4A5W8); Cardiolipin synthase (CMP-forming) (Crls1, Q5U2V5); Glycerol-3-phosphate dehydrogenase [NAD(+)] (Gpd1l, D3ZAP9); Glycerol-3-phosphate acyltransferase 2, mitochondrial (Gpat2, D3ZI76); 1-acylglycerol-3-phosphate O-acyltransferase 1

Metabolites
CDP-DG(18:0/18:1(9Z)); CDP-DG(18:1(9Z)/22:6(4Z,7Z,10Z,13Z,16Z,19Z)); CL(18:0/18:1(9Z)/18:1(9Z)/22:6(4Z,7Z,10Z,13Z,16Z,19Z)); Coenzyme A; Cytidine monophosphate; Cytidine triphosphate; Dihydroxyacetone phosphate; Glycerol 3-phosphate; Hydrogen Ion; LPA(18:0/0:0); NAD; NADH; Oleoyl-CoA; PA(18:0/18:1(9Z)); PG(18:0/18:1(9Z)); PGP(18:0/18:1(9Z)); Phosphate; Pyrophosphate; Stearoyl-CoA; Water

Reactions and transport
1. NADH + Dihydroxyacetone phosphate + Hydrogen Ion => NAD + Glycerol 3-phosphate; enzyme: Glycerol-3-phosphate dehydrogenase [NAD(+)], cytoplasmic (Gpd1l)
2. Stearoyl-CoA + Glycerol 3-phosphate => Coenzyme A + LPA(18:0/0:0); enzyme: Glycerol-3-phosphate acyltransferase 2, mitochondrial (Gpat2)
3. LPA(18:0/0:0) + Oleoyl-CoA => Coenzyme A + PA(18:0/18:1(9Z)); enzyme: 1-acylglycerol-3-phosphate O-acyltransferase 1
4. Transport: PA(18:0/18:1(9Z)) [Mitochondrial Outer Membrane] => PA(18:0/18:1(9Z)) [Mitochondrial Inner Membrane]
5. Cytidine triphosphate + PA(18:0/18:1(9Z)) => CDP-DG(18:0/18:1(9Z)) + Pyrophosphate; enzyme: Phosphatidate cytidylyltransferase (Cds2); EC 2.7.7.41
6. CDP-DG(18:0/18:1(9Z)) + Glycerol 3-phosphate => Cytidine monophosphate + PGP(18:0/18:1(9Z)); enzyme: CDP-diacylglycerol--glycerol-3-phosphate 3-phosphatidyltransferase (Pgs1); EC 2.7.8.5
7. Water + PGP(18:0/18:1(9Z)) => PG(18:0/18:1(9Z)) + Phosphate; enzyme: Phosphatidylglycerophosphatase and protein-tyrosine phosphatase 1 (Ptpmt1)
8. PG(18:0/18:1(9Z)) + CDP-DG(18:1(9Z)/22:6(4Z,7Z,10Z,13Z,16Z,19Z)) => Cytidine monophosphate + CL(18:0/18:1(9Z)/18:1(9Z)/22:6(4Z,7Z,10Z,13Z,16Z,19Z)); enzyme: Cardiolipin synthase (CMP-forming) (Crls1)

Linked pathways
Glycolysis via Dihydroxyacetone phosphate

References
PMID 15057822, PMID 22673903, PMID 15489334, PMID 15632090